One subsystem of AGORA2 Ruminococcus sp 5 1 39BFAA, a genome-scale metabolic model of Ruminococcus sp 5 1 39BFAA, version 2.01: 4 reactions and 10 genes.

reaction | equation | compartment | EC | gene rule | PMID
b-galactosidase | H2O + Lactose -> D-Galactose + D-glucose | cytosol | 3.2.1.23 | 457412.4.peg.1570 or 457412.4.peg.1576 or 457412.4.peg.1784 or 457412.4.peg.2371 or 457412.4.peg.312 or 457412.4.peg.3149 | -
Galactokinase | ATP + D-Galactose -> ADP + D-galactopyranose 1-phosphate + H+ | cytosol | 2.7.1.6 | 457412.4.peg.1568 | -
Galactose-1-Phosphate Uridylyltransferase | D-galactopyranose 1-phosphate + H+ + UTP <-> Diphosphate + UDP-D-galactose(2-) | cytosol | 2.7.7.10, 2.7.7.64 | 457412.4.peg.2608 or 457412.4.peg.320 | -
UDPglucose 4-Epimerase | UDPglucose <-> UDP-D-galactose(2-) | cytosol | 5.1.3.2 | 457412.4.peg.1928 | -

Genes: 457412.4.peg.1568, 457412.4.peg.2608, 457412.4.peg.320, 457412.4.peg.1570, 457412.4.peg.1576, 457412.4.peg.1784, 457412.4.peg.2371, 457412.4.peg.312, 457412.4.peg.3149, 457412.4.peg.1928

Subsystem: Galactose metabolism